One subsystem of Escherichia coli str. K-12 substr. MG1655 merged with RP_model_1_1 (brsynth/rptools), a genome-scale metabolic model of Escherichia coli K-12: 3 reactions and 6 genes.
The model file names no subsystems; reactions are grouped by the subsystem or pathway that their identifiers have in BiGG, VMH, KEGG or MetaCyc, so a group may be only a fragment of its pathway.

1. R3E60B554, EC 2.7.2.1, 2.7.2.15
   acetate + ATP ⇌ acetyl phosphate + ADP  (cytoplasm)
   Genes: ACKA_ECOLI or PURT_ECOLI or TDCD_ECOLI

2. REA1C9317, EC 2.3.1.8
   CoA + acetyl phosphate ⇌ acetyl-CoA + phosphate  (cytoplasm)
   Genes: EUTD_ECOLI or PTA_ECOLI

3. R56D079, EC 1.14.11.17
   2-oxoglutarate + taurine + O2 → H(+) + sulfite + CO2 + aminoacetaldehyde + succinate  (cytoplasm)
   Genes: TAUD_ECOLI

Subsystem: kegg:Taurine and hypotaurine metabolism